Purine metabolism in an organism or community that the file does not name
Subsystem of GCF_964063155.1_Pediococcus_parvulus_IOEB-9646_protein_gapfilled_noO2_appliedMedium (Shinzen31/content), a genome-scale metabolic model of an organism or community that the file does not name. It holds 48 reactions and 36 genes.
The model file names no subsystems; reactions are grouped by the subsystem or pathway that their identifiers have in BiGG, VMH, KEGG or MetaCyc, so a group may be only a fragment of its pathway.

1. GTP phosphohydrolase (vesicle-releasing), EC 3.6.1.15, 3.6.1.5, 3.6.5.1
   H2O + GTP -> GDP + Phosphate + H+  (cytosol)
   Genes: WP_367365947.1 or WP_367365815.1

2. ATP:AMP phosphotransferase, EC 2.7.4.3
   ATP + AMP + H+ <-> 2 ADP  (cytosol)
   Genes: WP_367365921.1

3. 2'-Deoxyadenosine 5'-diphosphate:oxidized-thioredoxin 2'-oxidoreductase, EC 1.17.4.1
   ADP + trdrd -> dADP + H2O + trdox  (cytosol)
   Genes: WP_229923045.1 and WP_068807009.1 and WP_057784489.1

4. dATP:pyruvate 2-O-phosphotransferase, EC 2.7.1.40
   Pyruvate + dATP <-> Phosphoenolpyruvate + H+ + dADP  (cytosol)
   Genes: WP_057782267.1

5. dGTP:pyruvate 2-O-phosphotransferase, EC 2.7.1.40
   Pyruvate + dGTP <-> Phosphoenolpyruvate + H+ + dGDP  (cytosol)
   Genes: WP_057782267.1

6. ATP:(d)GMP phosphotransferase, EC 2.7.4.12, 2.7.4.8
   ATP + H+ + dGMP <-> ADP + dGDP  (cytosol)
   Genes: WP_057783504.1

7. ATP:dAMP phosphotransferase, EC 2.7.4.11, 2.7.4.3
   ATP + H+ + dAMP <-> ADP + dADP  (cytosol)
   Genes: WP_367365921.1

8. 1-(5'-Phosphoribosyl)-5-amino-4-(N-succinocarboxamide)-imidazole AMP-lyase, EC 4.3.2.2
   SAICAR <-> Fumarate + AICAR + H+  (cytosol)
   Genes: WP_057782897.1

9. N6-(1,2-dicarboxyethyl)AMP AMP-lyase (fumarate-forming), EC 4.3.2.2
   Adenylosuccinate <-> AMP + Fumarate  (cytosol)
   Genes: WP_057782897.1 or WP_057782897.1

10. 1-(5'-Phosphoribosyl)-5-amino-4-imidazolecarboxamide:pyrophosphate phosphoribosyltransferase, EC 2.4.2.7
   PPi + H+ + AICAR <-> 5-Amino-4-imidazolecarboxyamide + PRPP  (cytosol)
   Genes: WP_068805549.1

11. XMP:pyrophosphate phosphoribosyltransferase, EC 2.4.2.22, 2.4.2.8
   XAN + PRPP -> XMP + PPi + H+  (cytosol)
   Genes: WP_367365918.1

12. Xanthosine 5'-phosphate phosphohydrolase, EC 3.1.3.5
   H2O + XMP -> Xanthosine + Phosphate  (cytosol)
   Genes: WP_367366073.1

13. Xanthosine ribohydrolase, EC 3.2.2.1, 3.2.2.8
   H2O + Xanthosine <-> D-Ribose + XAN  (cytosol)
   Genes: WP_057784902.1 or WP_367365998.1

14. Guanosine ribohydrolase, EC 3.2.2.1, 3.2.2.8
   Guanosine + H2O <-> D-Ribose + Guanine  (cytosol)
   Genes: WP_057784902.1 or WP_367365998.1

15. Inosine ribohydrolase, EC 3.2.2.1, 3.2.2.2, 3.2.2.8
   H2O + Inosine <-> HYXN + D-Ribose  (cytosol)
   Genes: WP_367365998.1 or WP_057784902.1

16. Adenosine ribohydrolase, EC 3.2.2.1, 3.2.2.7, 3.2.2.8
   H2O + Adenosine <-> D-Ribose + Adenine  (cytosol)
   Genes: WP_057784902.1

17. AMP:diphosphate phospho-D-ribosyltransferase, EC 2.4.2.7, 2.4.2.8
   PRPP + Adenine -> PPi + AMP + H+  (cytosol)
   Genes: WP_068805549.1

18. IMP:diphosphate phospho-D-ribosyltransferase, EC 2.4.2.8
   PRPP + HYXN -> PPi + H+ + IMP  (cytosol)
   Genes: WP_057783549.1

19. IMP:NAD+ oxidoreductase, EC 1.1.1.205
   IMP + H2O + NAD <-> NADH + H+ + XMP  (cytosol)
   Genes: WP_068804780.1

20. Xanthosine-5'-phosphate:L-glutamine amido-ligase (AMP-forming), EC 6.3.5.2
   H2O + ATP + L-Glutamine + XMP -> PPi + AMP + L-Glutamate + 3 H+ + GMP  (cytosol)
   Genes: WP_367365974.1 or WP_367365974.1

21. ATP:GMP phosphotransferase, EC 2.7.4.8
   GMP + ATP + H+ <-> ADP + GDP  (cytosol)
   Genes: WP_057783232.1 or WP_057783504.1

22. Guanosine 5'-monophosphate phosphohydrolase, EC 3.1.3.5
   H2O + GMP -> Phosphate + Guanosine  (cytosol)
   Genes: WP_367366073.1

23. inosine-5'-phosphate:NADP+ oxidoreductase (aminating), EC 1.6.6.8, 1.7.1.7
   NADPH + 2 H+ + GMP -> NADP + NH3 + IMP  (cytosol)
   Genes: WP_068806180.1

24. Inosine 5'-monophosphate phosphohydrolase, EC 3.1.3.5, 3.1.3.99
   H2O + IMP -> Inosine + Phosphate  (cytosol)
   Genes: WP_367366073.1

25. IMP:L-aspartate ligase (GDP-forming), EC 6.3.4.4
   GTP + L-Aspartate + IMP -> Adenylosuccinate + Phosphate + GDP + 2 H+  (cytosol)
   Genes: WP_057782895.1

26. GMP:diphosphate 5-phospho-alpha-D-ribosyltransferase, EC 2.4.2.22, 2.4.2.7, 2.4.2.8
   PRPP + Guanine -> PPi + H+ + GMP  (cytosol)
   Genes: WP_057783549.1

27. Inosine 5'-triphosphate pyrophosphohydrolase, EC 3.6.1.-, 3.6.1.19, 3.6.1.8
   ITP + H2O -> PPi + 2 H+ + IMP  (cytosol)
   Genes: WP_068808020.1

28. guanosine-3',5'-bis(diphosphate) 3'-diphosphohydrolase, EC 3.1.7.2
   Guanosine 3',5'-bis(diphosphate) + H2O -> PPi + GDP  (cytosol)
   Genes: WP_367365779.1

29. 2'-Deoxyguanosine 5'-diphosphate:oxidized-thioredoxin 2'-oxidoreductase, EC 1.17.4.1
   GDP + trdrd -> H2O + dGDP + trdox  (cytosol)
   Genes: (WP_229923045.1 and WP_068807009.1 and WP_057784489.1) or WP_057783194.1 or WP_057783702.1

30. ATP:GTP 3'-diphosphotransferase, EC 2.7.6.5
   ATP + GTP -> Guanosine 5'-triphosphate,3'-diphosphate + AMP + 2 H+  (cytosol)
   Genes: WP_367365779.1 or WP_057784618.1

31. Adenosine aminohydrolase, EC 3.5.4.4
   Adenosine + H2O + H+ -> NH3 + Inosine  (cytosol)
   Genes: WP_068807935.1

32. 2',3'-Cyclic GMP 3'-nucleotidohydrolase, EC 3.1.4.16
   2',3'-Cyclic GMP + H2O -> Gp + H+  (cytosol)
   Genes: WP_367365932.1 or WP_367366048.1

33. ATP:sulfate adenylyltransferase, EC 2.7.7.4
   Sulfate + ATP -> APS + PPi  (cytosol)
   Genes: WP_367366042.1

34. ATP:adenylylsulfate 3'-phosphotransferase, EC 2.7.1.25
   ATP + APS -> ADP + 3-phosphoadenylylsulfate + H+  (cytosol)
   Genes: WP_068807957.1

35. 2'-Deoxyinosine-5'-triphosphate pyrophosphohydrolase, EC 3.6.1.-, 3.6.1.19
   dITP + H2O -> dIMP + PPi + 2 H+  (cytosol)
   Genes: WP_068808020.1

36. ADPribose ribophosphohydrolase, EC 3.6.1.-, 3.6.1.13, 3.6.1.21
   ADPribose + H2O -> ribose-5-phosphate + AMP + 2 H+  (cytosol)
   Genes: WP_057783914.1 or WP_057785055.1

37. 2',3'-Cyclic AMP 3'-nucleotidohydrolase, EC 3.1.4.16
   2',3'-Cyclic AMP + H2O -> 3'-AMP + H+  (cytosol)
   Genes: WP_367365932.1 or WP_367366048.1

38. rxn04457
   5-Hydroxy-2-oxo-4-ureido-2,5-dihydro-1H-imidazole-5-carboxylate -> CO2 + (R)-Allantoin  (cytosol)

39. XTP pyrophosphohydrolase, EC 3.6.1.-, 3.6.1.19, 3.6.1.66
   XTP + H2O -> PPi + 2 H+ + XMP  (cytosol)
   Genes: WP_068808020.1

40. GTP:pyruvate 2-O-phosphotransferase, EC 2.7.1.40
   Pyruvate + GTP -> GDP + Phosphoenolpyruvate + H+  (cytosol)
   Genes: WP_057782267.1

41. 2'-Deoxyguanosine 5'-triphosphate:oxydized-thioredoxin 2'-oxidoreductase, EC 1.17.4.2
   GTP + trdrd -> H2O + dGTP + trdox  (cytosol)
   Genes: WP_068807797.1

42. 2'-Deoxyadenosine 5'-triphosphate:oxydized-thioredoxin 2'-oxidoreductase, EC 1.17.4.2
   ATP + trdrd -> H2O + dATP + trdox  (cytosol)
   Genes: WP_068807797.1

43. GTP:RNA guanylyltransferase (DNA-directed), EC 2.7.7.48, 2.7.7.6
   PPi -> GTP  (cytosol)

44. ATP:deoxyguanosine 5'-phosphotransferase, EC 2.7.1.113
   Deoxyguanosine + ATP -> ADP + H+ + dGMP  (cytosol)
   Genes: (WP_057782438.1 or WP_068805188.1) and (WP_057782438.1 or WP_068805188.1)

45. 2'-Deoxyguanosine 5'-monophosphate phosphohydrolase, EC 3.1.3.5
   H2O + dGMP -> Phosphate + Deoxyguanosine  (cytosol)
   Genes: WP_057784350.1 or WP_367366073.1

46. ATP:deoxyadenosine 5'-phosphotransferase, EC 2.7.1.76
   Deoxyadenosine + ATP -> ADP + H+ + dAMP  (cytosol)
   Genes: (WP_057782438.1 or WP_068805188.1) and (WP_057782438.1 or WP_068805188.1)

47. 2'-Deoxyadenosine 5'-monophosphate phosphohydrolase, EC 3.1.3.5
   H2O + dAMP -> Phosphate + Deoxyadenosine  (cytosol)
   Genes: WP_367366073.1

48. Deoxyadenosine aminohydrolase, EC 3.5.4.4
   H2O + H+ + Deoxyadenosine -> Deoxyinosine + NH3  (cytosol)
   Genes: WP_068807935.1